One subsystem of 1155096.3 (emmamglass/PATHGENN), a genome-scale metabolic model of Borrelia crocidurae str. Achema: 45 reactions and 24 genes.
The model file names no subsystems; reactions are grouped by the subsystem or pathway that their identifiers have in BiGG, VMH, KEGG or MetaCyc, so a group may be only a fragment of its pathway.
The model names genes by KEGG entries, such as bdu:BDU_132. These are probably homologs, not this organism's own genes.

- CMP + ATP + H+ <-> CDP + ADP in the cytosol. Cytidylate Kinase (EC 2.7.4.14, 2.7.4.25), encoded by bdu:BDU_132 or bcw:Q7M_835.
- CDP + trdrd <-> H2O + dCDP + trdox in the cytosol. 2'-Deoxycytidine diphosphate:oxidized-thioredoxin 2'-oxidoreductase (EC 1.17.4.1), encoded by pzi:CWO85_01355 or bdu:BDU_1075 or bcw:Q7M_1077.
- dCMP + ATP + H+ <-> dCDP + ADP in the cytosol. Cytidylate Kinase (EC 2.7.4.14, 2.7.4.25), encoded by bdu:BDU_132 or bcw:Q7M_835.
- dCTP + Cytidine <-> CMP + H+ + dCDP in the cytosol. dCTP:cytidine 5'-phosphotransferase (EC 2.7.1.48), encoded by bdu:BDU_21.
- Uridine + dCTP <-> H+ + UMP + dCDP in the cytosol. dCTP:uridine 5'-phosphotransferase (EC 2.7.1.48), encoded by bdu:BDU_21.
- UMP + ATP + H+ <-> UDP + ADP in the cytosol. Ump Kinase (EC 2.7.4.14, 2.7.4.22, 2.7.4.4), encoded by bdu:BDU_132 or bcw:Q7M_580 or bcw:Q7M_835.
- ITP + Uridine <-> IDP + H+ + UMP in the cytosol. ITP:uridine 5'-phosphotransferase (EC 2.7.1.48), encoded by bdu:BDU_21.
- ITP + Cytidine <-> CMP + H+ + IDP in the cytosol. ITP:cytidine 5'-phosphotransferase (EC 2.7.1.48), encoded by bdu:BDU_21.
- dUTP + Uridine <-> dUDP + H+ + UMP in the cytosol. dUTP:uridine 5'-phosphotransferase (EC 2.7.1.48), encoded by bdu:BDU_21.
- dGTP + Uridine <-> H+ + UMP + dGDP in the cytosol. dGTP:uridine 5'-phosphotransferase (EC 2.7.1.48), encoded by bdu:BDU_21.
- GTP + Uridine <-> GDP + H+ + UMP in the cytosol. GTP:uridine 5'-phosphotransferase (EC 2.7.1.48), encoded by bdu:BDU_21.
- UTP + Uridine <-> UDP + H+ + UMP in the cytosol. UTP:uridine 5'-phosphotransferase (EC 2.7.1.48), encoded by bdu:BDU_21.
- Uridine + TTP <-> H+ + UMP + dTDP in the cytosol. dTTP:uridine 5'-phosphotransferase (EC 2.7.1.48), encoded by bdu:BDU_21.
- ATP + Uridine <-> ADP + H+ + UMP in the cytosol. ATP:uridine 5'-phosphotransferase (EC 2.7.1.48), encoded by bdu:BDU_21.
- dATP + Uridine <-> H+ + UMP + dADP in the cytosol. dATP:uridine 5'-phosphotransferase (EC 2.7.1.48), encoded by bdu:BDU_21.
- dATP + Cytidine <-> CMP + H+ + dADP in the cytosol. dATP:cytidine 5'-phosphotransferase (EC 2.7.1.48), encoded by bdu:BDU_21.
- TTP + Cytidine <-> dTDP + CMP + H+ in the cytosol. dTTP:cytidine 5'-phosphotransferase (EC 2.7.1.48), encoded by bdu:BDU_21.
- ATP + H+ + dTMP <-> ADP + dTDP in the cytosol. Thymidylate Kinase (EC 2.7.4.12, 2.7.4.13, 2.7.4.9), encoded by bcw:Q7M_806.
- ATP + dTDP <-> ADP + TTP in the cytosol. Dtdp Phosphotransferase (EC 2.7.4.6), encoded by bcw:Q7M_470.
- dGTP + Cytidine <-> CMP + H+ + dGDP in the cytosol. dGTP:cytidine 5'-phosphotransferase (EC 2.7.1.48), encoded by bdu:BDU_21.
- dUTP + Cytidine <-> CMP + H+ + dUDP in the cytosol. dUTP:cytidine 5'-phosphotransferase (EC 2.7.1.48), encoded by bdu:BDU_21.
- ATP + H+ + dUMP <-> ADP + dUDP in the cytosol. ATP:dUMP phosphotransferase (EC 2.7.4.4, 2.7.4.9), encoded by bcw:Q7M_806.
- UDP + trdrd <-> H2O + dUDP + trdox in the cytosol. 2'-Deoxyuridine 5'-diphosphate:oxidized-thioredoxin (EC 1.17.4.1), encoded by pzi:CWO85_01355 or bdu:BDU_1075 or bcw:Q7M_1077.
- ATP + dUDP <-> ADP + dUTP in the cytosol. Dudp Phosphotransferase (EC 2.7.4.6), encoded by bcw:Q7M_470.
- H2O + dUTP -> PPi + 2 H+ + dUMP in the cytosol. Dutp Pyrophosphatase (EC 3.6.1.19, 3.6.1.23), encoded by bcw:Q7M_250.
- 5-10-Methylenetetrahydrofolate + dUMP + FADH2 <-> FAD + Tetrahydrofolate + dTMP in the cytosol. 5,10-Methylenetetrahydrofolate,Nadph:Dump C-Methyltransferase (EC 2.1.1.148), encoded by bcw:Q7M_1005 or bcw:Q7M_1079.
- Thymidine + ATP <-> dTMP + ADP + H+ in the cytosol. ATP:thymidine 5'-phosphotransferase (EC 2.7.1.21), encoded by bcw:Q7M_804 or bdu:BDU_798.
- Deoxyuridine + ATP <-> ADP + H+ + dUMP in the cytosol. ATP:deoxyuridine 5'-phosphotransferase (EC 2.7.1.21), encoded by bcw:Q7M_804 or bdu:BDU_798.
- trdox + NADPH + H+ <-> trdrd + NADP in the cytosol. Thioredoxin Reductase (Nadph) (EC 1.6.4.5, 1.8.1.9), encoded by bre:BRE_520 or chy:CHY_0560 or bcw:Q7M_522.
- H2O + dCDP -> Phosphate + 2 H+ + dCMP in the cytosol. dCDP nucleotidohydrolase (EC 3.6.1.12, 3.6.1.6), encoded by wma:WM2015_2838.
- ATP + Deoxycytidine <-> ADP + H+ + dCMP in the cytosol. ATP:deoxycitidine 5'-phosphotransferase (EC 2.7.1.145, 2.7.1.74), encoded by bdu:BDU_239.
- ATP + dCDP <-> ADP + dCTP in the cytosol. Dcdp Phosphotransferase (EC 2.7.4.6), encoded by bcw:Q7M_470.
- dCTP + H2O -> PPi + 2 H+ + dCMP in the cytosol. dCTP nucleotidohydrolase (EC 3.6.1.12, 3.6.1.65, 3.6.1.9), encoded by wma:WM2015_2838.
- ATP + CDP <-> ADP + CTP in the cytosol. ATP:CDP phosphotransferase (EC 2.7.4.6), encoded by bcw:Q7M_470.
- H2O + 2 ATP + L-Glutamine + H2CO3 -> 2 ADP + Phosphate + L-Glutamate + 2 H+ + Carbamoylphosphate in the cytosol. CARBPSYN-RXN (EC 6.3.5.5), encoded by haxi:HAALTHF_04080n.
- ATP + Cytidine <-> ADP + CMP + H+ in the cytosol. ATP:cytidine 5'-phosphotransferase (EC 2.7.1.-, 2.7.1.213, 2.7.1.48), encoded by bdu:BDU_21.
- GTP + Cytidine <-> GDP + CMP + H+ in the cytosol. GTP:cytidine 5'-phosphotransferase (EC 2.7.1.-, 2.7.1.48), encoded by bdu:BDU_21.
- S-Dihydroorotate + NAD <-> Orotate + NADH + H+ in the cytosol. (S)-Dihydroorotate:Nad+ Oxidoreductase (EC 1.3.1.14, 1.3.3.2), encoded by dka:DKAM_0474.
- Deoxycytidine + H2O + H+ <-> NH3 + Deoxyuridine in the cytosol. Deoxycytidine aminohydrolase (EC 3.5.4.14, 3.5.4.5), encoded by bcw:Q7M_626.
- H2O + H+ + Cytidine <-> NH3 + Uridine in the cytosol. Cytidine Deaminase (EC 3.5.4.5), encoded by bcw:Q7M_626.
- ATP + UDP <-> ADP + UTP in the cytosol. ATP:UDP phosphotransferase (EC 2.7.4.6), encoded by bcw:Q7M_470.
- UTP + Cytidine <-> UDP + CMP + H+ in the cytosol. UTP:cytidine 5'-phosphotransferase (EC 2.7.1.48), encoded by bdu:BDU_21.
- H2O + ATP + L-Glutamine + UTP -> ADP + Phosphate + L-Glutamate + CTP + 2 H+ in the cytosol. CTP synthase (EC 6.3.4.2), encoded by bcw:Q7M_584 or hhm:BN341_18130.
- ATP + NH3 + UTP -> ADP + Phosphate + CTP + 2 H+ in the cytosol. Utp:Ammonia Ligase (Adp-Forming) (EC 6.3.4.2), encoded by bcw:Q7M_584 or hhm:BN341_18130.
- 2'-Deoxy-5-hydroxymethylcytidine-5'-diphosphate + ATP <-> 2'-Deoxy-5-hydroxymethylcytidine-5'-triphosphate + ADP in the cytosol. Atp:2'-Deoxy-5-Hydroxymethylcytidine-5'-Diphosphate Phosphotransferase (EC 2.7.4.6), encoded by bcw:Q7M_470.

Genes: bcw:Q7M_1005, bcw:Q7M_1079, bdu:BDU_132, bcw:Q7M_835, bcw:Q7M_580, bre:BRE_520, chy:CHY_0560, bcw:Q7M_522, haxi:HAALTHF_04080n, bdu:BDU_21, bcw:Q7M_806, bcw:Q7M_804, bdu:BDU_798, dka:DKAM_0474, bcw:Q7M_584, hhm:BN341_18130, wma:WM2015_2838, pzi:CWO85_01355, bdu:BDU_1075, bcw:Q7M_1077, bcw:Q7M_626, bcw:Q7M_250, bcw:Q7M_470, bdu:BDU_239

Subsystem: Pyrimidine metabolism